A KEGG organism pathway
Organism: Methylophilus sp. DW102 (Prokaryotes > Bacteria > Betaproteobacteria > Methylophilus)
Projected from a reference pathway through KEGG orthologs, so not all of it need apply to this organism.
Only part of this genome's gene assignments is listed here.

[Genes]
  flgB (MTDW_12010): flagellar basal-body rod protein FlgB [K02387]
  flgC (MTDW_12000): flagellar basal-body rod protein FlgC [K02388]
  MTDW_11990: flagellar basal-body rod modification protein FlgD [K02389]
  flgE (MTDW_11980): flagellar hook protein FlgE [K02390]
  flgF (MTDW_11970): flagellar basal-body rod protein FlgF [K02391]
  flgG (MTDW_11960): flagellar basal-body rod protein FlgG [K02392]
  MTDW_11950: flagellar L-ring protein FlgH [K02393]
  MTDW_11940: flagellar P-ring protein FlgI [K02394]
  flgJ (MTDW_11930): peptidoglycan hydrolase FlgJ [K02395]
  flgK (MTDW_11920): flagellar hook-associated protein 1 [K02396]
  flgL (MTDW_11910): flagellar hook-associated protein 3 FlgL [K02397]
  flgM (MTDW_12030): negative regulator of flagellin synthesis FlgM [K02398]
  MTDW_12040: flagellar biosynthesis protein FlgN [K02399]
  flhA (MTDW_14520): flagellar biosynthesis protein FlhA [K02400]
  flhB (MTDW_14510): flagellar biosynthesis protein FlhB [K02401]
  flhC (MTDW_14490): flagellar transcriptional activator FlhC [K02402]
  flhD (MTDW_14500): flagellar transcriptional activator FlhD [K02403]
  MTDW_14550: RNA polymerase sigma factor FliA [K02405]
  fliD (MTDW_11710): flagellar hook-associated protein 2 [K02407]
  fliE (MTDW_11770): flagellar hook-basal body complex protein FliE [K02408]
  fliF (MTDW_11780): flagellar M-ring protein FliF [K02409]
  fliG (MTDW_11790): flagellar motor switch protein FliG [K02410]
  MTDW_11800: flagellar assembly protein FliH [K02411]
  fliI (MTDW_11810): flagellum-specific ATP synthase [K02412; EC 7.4.2.8]
  fliJ (MTDW_11820): flagellar protein FliJ [K02413]
  MTDW_11830: flagellar hook-length control protein FliK [K02414]
  MTDW_11840: flagellar protein FliL [K02415]
  fliM (MTDW_11850): flagellar motor switch protein FliM [K02416]
  fliN (MTDW_11860): flagellar motor switch protein FliN [K02417]
  fliO (MTDW_11870): flagellar protein FliO/FliZ [K02418]
  fliP (MTDW_11880): flagellar biosynthesis protein FliP [K02419]
  fliQ (MTDW_11890): flagellar biosynthesis protein FliQ [K02420]
  fliR (MTDW_11900): flagellar biosynthesis protein FliR [K02421]
  fliS (MTDW_11720): flagellar secretion chaperone FliS [K02422]
  MTDW_11730: flagellar protein FliT [K02423]
  motA (MTDW_14470): chemotaxis protein MotA [K02556]
  MTDW_14560: chemotaxis protein MotA [K02556]
  motB (MTDW_14460): chemotaxis protein MotB [K02557]
  MTDW_14570: chemotaxis protein MotB [K02557]
  rpoD (MTDW_03170): RNA polymerase primary sigma factor [K03086]
  MTDW_02260: RNA polymerase sigma-54 factor [K03092]

This pathway is Flagellar assembly - Methylophilus sp. DW102.
KEGG pathway medz02040
Class: Cellular Processes > Cell motility
